Exchange/demand reaction in Staphylococcus aureus M1531
Subsystem of AGORA2 Staphylococcus aureus M1531, a genome-scale metabolic model of Staphylococcus aureus M1531, version 2.01. It holds 176 reactions and 111 genes.

reaction | equation | compartment | EC | gene rule | PMID
Demand for ATP, Cytosolic | ATP + H2O => ADP + H+ + phosphate | cytosol | - | - | -
DNA replication | => DNA replication | cytosol | - | UEG_RS10785 and UEG_RS10665 and UEG_RS09675 and UEG_RS05620 and unknown gene and (UEG_RS05210 or UEG_RS13330) and UEG_RS12485 and UEG_RS16380 and UEG_RS10235 and UEG_RS16365 and UEG_RS16385 and UEG_RS10340 and UEG_RS09670 and UEG_RS11335 and UEG_RS12490 and UEG_RS08965 and UEG_RS09070 and UEG_RS05665 and unknown gene and UEG_RS09155 and UEG_RS16360 and UEG_RS10345 and UEG_RS11245 | -
Protein biosynthesis | => Protein biosynthesis | cytosol | - | UEG_RS11415 and UEG_RS16355 and UEG_RS09270 and UEG_RS11000 and unknown gene and UEG_RS11225 and UEG_RS08535 and UEG_RS11610 and UEG_RS14050 and UEG_RS07895 and UEG_RS13925 and UEG_RS14085 and UEG_RS12470 and UEG_RS08870 and UEG_RS09185 and UEG_RS05790 and UEG_RS08590 and UEG_RS08585 and unknown gene and UEG_RS05205 and UEG_RS11150 and UEG_RS14000 and UEG_RS09105 and UEG_RS16400 and UEG_RS09090 and (UEG_RS17350 or UEG_RS09580 or UEG_RS10610) and UEG_RS14030 and UEG_RS16430 and UEG_RS10145 and UEG_RS11080 and UEG_RS14040 and UEG_RS05945 and UEG_RS12465 and UEG_RS11240 and UEG_RS06035 and UEG_RS11220 and UEG_RS05955 and UEG_RS14065 and UEG_RS14035 and UEG_RS14090 and UEG_RS13445 and UEG_RS10940 and UEG_RS08980 and UEG_RS13990 and UEG_RS14025 and UEG_RS14005 and UEG_RS06000 and UEG_RS10780 and UEG_RS13920 and UEG_RS13970 and UEG_RS06030 and UEG_RS09020 and UEG_RS10995 and UEG_RS14075 and UEG_RS14015 and UEG_RS14045 and UEG_RS13995 and UEG_RS06335 and UEG_RS14060 and UEG_RS11465 and UEG_RS14080 and UEG_RS05215 and (UEG_RS09585 or UEG_RS14020) and UEG_RS14055 and unknown gene and UEG_RS11070 and UEG_RS13960 and UEG_RS13950 and UEG_RS10730 and UEG_RS12460 and UEG_RS05695 and UEG_RS14010 and UEG_RS05995 and (UEG_RS0102845 or UEG_RS05830) and UEG_RS06005 and UEG_RS13965 and UEG_RS14070 | -
RNA transcription | => RNA transcription | cytosol | - | UEG_RS06015 and unknown gene and UEG_RS09065 and UEG_RS10660 and UEG_RS09235 and UEG_RS06020 and UEG_RS16455 and UEG_RS16350 and UEG_RS10160 and unknown gene and UEG_RS13955 and UEG_RS09100 and UEG_RS16460 | -
Boundary reactions, cytosol, leaves the system: 4-Hydroxy-benzyl alcohol; 5-deoxyribose; 5-Methylthio-D-ribose; S-Adenosyl-4-methylthio-2-oxobutanoate; Hydroquinone; Sodium; Biotin; 5-Deoxyadenosine; teichuronic acid (GlcA + GalNac, 45 repeating unit).
Boundary reactions, cytosol, both ways: 4,5-dihydroxy-2,3-pentanedione; Produced biomass; Peptidoglycan polymer (n-1 subunits); Sulfur.
Boundary reactions, extracellular space, both ways: 2-Oxobutanoate; 5-Aminosalicylic Acid (Mesalamine); Acetate; N-Acetyl-5-Aminosalicylic Acid; Acetaldehyde; N-acetyl-D-glucosamine; N-Acetylisoniazid; N-acetylneuraminate; (R)-Acetoin; Adenine; Adenosine; Adenosylcobalamin; 2-Oxoglutarate; D-alanine; L-alanine; L-alanyl-L-aspartate; L-alanyl-L-glutamine; L-alanyl-L-glutamate; L-alanylglycine; L-alanyl-L-histidine; L-alanyl-L-leucine; L-alanyl-L-threonine; L-arabinose; Arbutin; L-arginine; Arsenobetaine; arsenite; arsenate; L-aspartate; Biotin; benzoate; Benzamide; calcium(2+); Cob(I)alamin; Cadmium; L-cysteinylglycine; Choline; Choline sulfate; Citrate; Chloride; Carbon dioxide; Co2+; L-Carnitine; crotonobetaine; Cu2+; L-cysteine; Cytidine; 2-deoxyadenosine; Deoxycytidine; Gemcitabine; 2,2-Difluorodeoxyuridine; Deoxyguanosine; Diacetyl; Deoxyinosine; 2-deoxy-D-ribose; Deoxyuridine; Ethanol; formaldehyde; Fe2+; Fe3+; Ferrichrome; Formate; D-Fructose; L-Fucose 1-phosphate; D-Glucose 6-phosphate; D-Galactose; galactitol; D-Glucosamine; gamma-butyrobetaine; D-glucose; D-gluconate; L-glutamine; L-glutamate; Glycine; Glycyl-L-asparagine; Glycyl-L-aspartate; glycine betaine; Glycerol; Glycerol 3-phosphate; Gly-Cys; Glycyl-L-glutamine; Glycyl-L-glutamate; Glycylleucine; Glycyl-L-methionine; Glycylphenylalanine; Glycylproline; Glycyl-L-tyrosine; proton; Water; Hydrogen sulfide; Hg2+; L-histidine; L-isoleucine; Inosine; Isoniazid; potassium; D-lactate; L-lactate; Lactose; L-leucine; L-lysine; L-malate; Maltose; Maltohexaose; maltotriose; D-Mannose; D-Mannose 6-phosphate; methanol; D-Methionine; L-methionine; L-methionyl-L-alanine; L-methionine-R-sulfoxide; L-Methionine Sulfoxide; magnesium; Mn2+; D-Mannitol; Menaquinone 7; Menaquinone 8; Sodium; Nicotinate; Nicotinamide; Ammonium; nickel; Nitrite; Nitrate; O2; Ornithine; Lead; Protoheme; hydrogenphosphate; Pimelate; (R)-Pantothenate; Diphosphate; L-proline; Putrescine; R406; R788 (Fostamatinib); D-ribose; Riboflavin; Salicin; D-glucitol; D-serine; L-serine; Siroheme; sulfate; Spermidine; Succinate; Sucrose; Thiamin; Thymidine.
Boundary reactions, extracellular space, both ways: trimethylamine; Trimethylamine N-oxide; Trehalose; uracil; Urea; Uridine; L-valine; Xanthine; Zinc.